One subsystem of Lactobacillus antri DSM 16041 (Tjmoutinho/Lactobacillus), a genome-scale metabolic model of Limosilactobacillus antri DSM 16041: 3 reactions and 3 genes.
The model file names no subsystems; reactions are grouped by the subsystem or pathway that their identifiers have in BiGG, VMH, KEGG or MetaCyc, so a group may be only a fragment of its pathway.

reaction | equation | compartment | EC | gene rule | PMID
glutamate racemase | L-Glutamate <-> D-Glutamate | cytosol | 5.1.1.3 | 525309_._3_._peg_._1826 or 525309_._3_._peg_._451 | -
UDP-N-acetylmuramoyl-L-alanine:D-glutamate ligase(ADP-forming) | ATP + D-Glutamate + UDP-N-acetylmuramoyl-L-alanine -> ADP + Phosphate + H+ + UDP-N-acetylmuramoyl-L-alanyl-D-glutamate | cytosol | 6.3.2.9 | 525309_._3_._peg_._430 | -
UDP-N-acetylmuramate:L-alanine ligase (ADP-forming) | ATP + L-Alanine + UDP-MurNAc -> ADP + Phosphate + H+ + UDP-N-acetylmuramoyl-L-alanine | cytosol | 6.3.2.8 | - | -

Genes: 525309_._3_._peg_._430, 525309_._3_._peg_._1826, 525309_._3_._peg_._451

Subsystem: D-Glutamine and D-glutamate metabolism